reduced_model_S2 (LewisLabUCSD/iCHO3K): LYSINE METABOLISM
Organism: an organism or community that the file does not name
20 reactions and 48 genes.

- h2o + NAD+ + 2,3,4,5-tetrahydropyridine-2-carboxylate ⇌ 2 H+ + NADH + l 2 aminoadipate 6 semialdehyde c6h11no3 in the cytosol. Delta-1-Piperideine-6-carboxylate dehydrogenase, encoded by Aldh7a1.
- H+ + h2o + 2,3,4,5-tetrahydropyridine-2-carboxylate ⇌ l 2 aminoadipate 6 semialdehyde c6h11no3 in the cytosol. AAPSAS, encoded by Aldh7a1.
- h2o + NAD+ + l 2 aminoadipate 6 semialdehyde c6h11no3 ⇌ 2 H+ + NADH + l 2 aminoadipate c6h10no4 in the cytosol. L-2-Aminoadipate-6-semialdehyde:NAD+ 6-oxidoreductase Lysine degradation EC:1.2.1.31, encoded by Aldh7a1.
- 2-oxoglutarate [mitochondrion] + l 2 aminoadipate c6h10no4 [cytosol] ⇌ 2-oxoglutarate [cytosol] + l 2 aminoadipate c6h10no4 [mitochondrion]. L-2-aminoadipate shuttle (cytosol/mitochondria), encoded by Slc25a21.
- 2-oxoglutarate + l 2 aminoadipate c6h10no4 ⇌ l-glutamate(1-) + 2 oxoadipate c6h6o5 in the mitochondrion. 2-aminoadipate transaminase (EC 2.6.1.39), encoded by Aadat.
- CoA + NAD+ + 2 oxoadipate c6h6o5 → NADH + co2 + glutaryl coenzyme a in the mitochondrion. 2-Oxoadipate:lipoamde 2-oxidoreductase(decarboxylating and acceptor-succinylating) (mitochondria) (EC 1.2.1.52, 1.2.4.2, 1.8.1.4), encoded by (Ogdh and Dlst and Dld) or (Ogdhl and Dlst and Dld) or (Dhtkd1 and Dlst and Dld).
- h2o + NAD+ + l-saccharopinate(1-) ⇌ H+ + l-glutamate(1-) + NADH + l 2 aminoadipate 6 semialdehyde c6h11no3 in the mitochondrion. N6-(L-1,3-Dicarboxypropyl)-L-lysine:NAD+ oxidoreductase; N6-(L-1,3-Dicarboxypropyl)-L-lysine:NAD+ oxidoreductase (L-glutamate-forming) Lysine degradation EC:1.5.1.9, encoded by Sccpdh or Aass.
- h2o + NAD+ + l 2 aminoadipate 6 semialdehyde c6h11no3 → 2 H+ + NADH + l 2 aminoadipate c6h10no4 in the mitochondrion. L-aminoadipate-semialdehyde dehydrogenase (NADH), mitochondrial (EC 1.2.1.31), encoded by Aldh7a1.
- o2 + 2-oxoglutarate + 4-trimethylammoniobutanoate → co2 + succinate + l-carnitine in the cytosol. 4-Trimethylammoniobutanoate,2-oxoglutarate:oxygen oxidoreductase (3-hydroxylating) (EC 1.14.11.1), encoded by Bbox1.
- H+ + o2 + 2-oxoglutarate + peptidyl-l-lysine → h2o + co2 + succinate + 5-Hydroxylysine in the cytosol. Protein Lysine, 2-Oxoglutarate:Oxygen Oxidoreductase (5-Hydroxylating), encoded by Plod1 or Plod3 or Plod2 or Cercam.
- o2 + 2-oxoglutarate + n6,n6,n6-trimethyl-l-lysine → co2 + succinate + 3-hydroxy-n6,n6,n6-trimethyl-l-lysine in the cytosol. trimethyllysine dioxygenase (EC 1.14.11.8), encoded by Tmlhe.
- H+ + 3-hydroxy-n6,n6,n6-trimethyl-l-lysine → glycine + 4-trimethylammoniobutanal in the cytosol. glycine hydroxymethyltransferase (EC 4.1.2.-), encoded by Shmt1.
- h2o + NAD+ + 4-trimethylammoniobutanal → 2 H+ + NADH + 4-trimethylammoniobutanoate in the cytosol. 4-trimethylaminobutyraldehyde dehydrogenase (EC 1.2.1.47), encoded by Aldh9a1.
- h2o + 5-phosphonooxy-l-lysine → ammonium + phosphate + l 2 aminoadipate 6 semialdehyde c6h11no3 in the cytosol. 5-phosphonooxy-L-lysine phosphate-lyase (EC 4, 4.2.3.134), encoded by Phykpl.
- s-adenosyl-l-methionine + peptidyl-l-lysine → s-adenosyl-l-homocysteine + protein n6-methyl-l-lysine in the cytosol. HMR 6975, encoded by Kmt2e or Kmt2c or Setd1a or Suv39h1 or Dot1l or Kmt2b or Nsd2 or Kmt5b or Ash1l or Kmt2a or Kmt5c or Setdb2 or Setd1b or Setdb1 or Setd7 or Nsd3 or Suv39h2 or Nsd1 or Kmt2d or Ehmt1 or Setd2 or Kmt5a or Smyd3 or Ehmt2.
- s-adenosyl-l-methionine + protein n6-methyl-l-lysine → s-adenosyl-l-homocysteine + protein n6,n6-dimethyl-l-lysine in the cytosol. S-Adenosyl-L-Methionine:Cytochrome-C-L-Lysine N6-Methyltransferase, encoded by Kmt2e or Kmt2c or Setd1a or Suv39h1 or Dot1l or Kmt2b or Nsd2 or Kmt5b or Ash1l or Kmt2a or Kmt5c or Setdb2 or Setd1b or Setdb1 or Setd7 or Nsd3 or Suv39h2 or Nsd1 or Kmt2d or Ehmt1 or Setd2 or Kmt5a or Smyd3 or Ehmt2.
- s-adenosyl-l-methionine + protein n6,n6-dimethyl-l-lysine → s-adenosyl-l-homocysteine + protein n6,n6,n6-trimethyl-l-lysine in the cytosol. S-Adenosyl-L-Methionine:Cytochrome-C-L-Lysine N6-Methyltransferase, encoded by Kmt2e or Kmt2c or Setd1a or Suv39h1 or Dot1l or Kmt2b or Nsd2 or Kmt5b or Ash1l or Kmt2a or Kmt5c or Setdb2 or Setd1b or Setdb1 or Setd7 or Nsd3 or Suv39h2 or Nsd1 or Kmt2d or Ehmt1 or Setd2 or Kmt5a or Smyd3 or Ehmt2.
- h2o + protein n6,n6,n6-trimethyl-l-lysine → H+ + n6,n6,n6-trimethyl-l-lysine in the cytosol. Signal Peptidase I, encoded by Spcs1 or Spcs2 or LOC100766720 or Sec11a or Sec11c.
- H+ + 2-oxoglutarate + NADPH + l-lysinium(1+) → h2o + NADP+ + l-saccharopinate(1-) in the mitochondrion. saccharopine dehydrogenase (NADP, L-lysine forming), mitochondrial (EC 1.5.1.8), encoded by Aass.
- h2o + NADP+ + l-saccharopinate(1-) → H+ + l-glutamate(1-) + NADPH + l 2 aminoadipate 6 semialdehyde c6h11no3 in the mitochondrion. saccharopine dehydrogenase (NAD, L-glutamate forming), mitochondrial (EC 1.5.1.10, 1.5.1.9), encoded by Sccpdh or Aass.